Alanine and aspartate metabolism in Streptococcus gallolyticus subsp. gallolyticus ATCC 43143
Subsystem of AGORA 1.03 Streptococcus gallolyticus subsp. gallolyticus ATCC 43143, a genome-scale metabolic model of Streptococcus gallolyticus subsp. gallolyticus ATCC 43143. It holds 9 reactions and 10 genes.

1. Alanine Racemase, EC 5.1.1.1
   L-alanine <=> D-alanine  (cytosol)
   Genes: 981539.3.peg.1875

2. D-alanine--D-alanine ligase (EC 6.3.2.4)
   2 D-alanine + ATP => ADP + D-Alanyl-D-alanine + H+ + phosphate  (cytosol)
   Genes: unknown gene

3. N-Acetyl-L-Aspartate Amidohydrolase, EC 3.5.1.14, 3.5.1.15
   N-acetyl-L-aspartate(2-) + H2O => acetate + L-aspartate(1-)  (cytosol)
   Genes: g.3836.peg.130

4. argininosuccinate synthase, reversible
   L-aspartate(1-) + ATP + L-citrulline <=> AMP + N(omega)-(L-Arginino)succinate + H+ + Diphosphate  (cytosol)
   Genes: 981539.3.peg.2073

5. Argininosuccinate Lyase, EC 4.3.2.1
   N(omega)-(L-Arginino)succinate <=> L-argininium(1+) + Fumarate  (cytosol)
   Genes: 981539.3.peg.2071

6. asparagine synthetase, EC 6.3.1.1, 6.3.5.4
   L-aspartate(1-) + ATP + Ammonium => AMP + L-asparagine + H+ + Diphosphate  (cytosol)
   Genes: 981539.3.peg.498

7. L-Asparagine Amidohydrolase / Cyanoamino Acid Metabolism / Nitrogen Metabolism Ec:3.5.1.1 Ec:3.5.1.38
   L-asparagine + H2O => L-aspartate(1-) + Ammonium  (cytosol)
   Genes: 981539.3.peg.1870

8. L-aspartase, EC 4.3.1.1
   L-aspartate(1-) => Fumarate + Ammonium  (cytosol)
   Genes: 981539.3.peg.355

9. Aspartate Transaminase, EC 2.6.1.1
   2-Oxoglutarate + L-aspartate(1-) <=> L-glutamate(1-) + Oxaloacetate  (cytosol)
   Genes: 981539.3.peg.1389 or 981539.3.peg.1488 or 981539.3.peg.866

Genes: 981539.3.peg.1875, 981539.3.peg.2071, 981539.3.peg.2073, 981539.3.peg.498, 981539.3.peg.355, 981539.3.peg.1389, 981539.3.peg.1488, 981539.3.peg.866, g.3836.peg.130, 981539.3.peg.1870